Galactose metabolism in Lentilactobacillus parabuchneri
Subsystem of Lactobacillus parabuchneri strain FAM21838 (Tjmoutinho/Lactobacillus), a genome-scale metabolic model of Lentilactobacillus parabuchneri. It holds 14 reactions and 10 genes.
The model file names no subsystems; reactions are grouped by the subsystem or pathway that their identifiers have in BiGG, VMH, KEGG or MetaCyc, so a group may be only a fragment of its pathway.

reaction | equation | compartment | EC | gene rule | PMID
rxn00214_c: UDPglucose 4-epimerase | UDP-glucose <=> UDP-galactose | cytosol | 5.1.3.2 | 152331_._18_._peg_._1808 | -
rxn00355_c: UTP:alpha-D-galactose-1-phosphate uridylyltransferase | UTP + D-Galactose 1-phosphate <=> PPi + UDP-galactose | cytosol | 2.7.7.10 | 152331_._18_._peg_._1809 or 152331_._18_._peg_._40 | -
rxn02318_c: D-Galactose 6-phosphate ketol-isomerase | 6-Phospho-D-galactose <=> D-Tagatose 6-phosphate | cytosol | 5.3.1.26 | 152331_._18_._peg_._1162 | -
rxn02316_c: UTP:D-Tagatose 6-phosphate 1-phosphotransferase | UTP + D-Tagatose 6-phosphate <=> UDP + H+ + D-Tagatose 1,6-biphosphate | cytosol | 2.7.1.11 | 152331_._18_._peg_._1524 or 152331_._18_._peg_._1930 | -
rxn02315_c: CTP:D-Tagatose 6-phosphate 1-phosphotransferase | CTP + D-Tagatose 6-phosphate <=> H+ + CDP + D-Tagatose 1,6-biphosphate | cytosol | 2.7.1.11 | 152331_._18_._peg_._1524 or 152331_._18_._peg_._1930 | -
rxn02314_c: ATP:D-tagatose-6-phosphate 1-phosphotransferase | ATP + D-Tagatose 6-phosphate <=> ADP + H+ + D-Tagatose 1,6-biphosphate | cytosol | 2.7.1.11, 2.7.1.144, 2.7.1.56 | (152331_._18_._peg_._1524 or 152331_._18_._peg_._1930) or 152331_._18_._peg_._1807 | -
rxn02317_c: ITP:D-Tagatose 6-phosphate 1-phosphotransferase | ITP + D-Tagatose 6-phosphate <=> H+ + IDP + D-Tagatose 1,6-biphosphate | cytosol | 2.7.1.11 | 152331_._18_._peg_._1524 or 152331_._18_._peg_._1930 | -
rxn00787_c: D-tagatose 1,6-bisphosphate D-glyceraldehyde-3-phosphate-lyase (glycerone-phosphate-forming) | D-Tagatose 1,6-biphosphate <=> Glycerone-phosphate + Glyceraldehyde3-phosphate | cytosol | 4.1.2.40 | 152331_._18_._peg_._1523 | -
rxn02596_c: a-galactosidase (stachyose) | H2O + Stachyose => Galactose + Melitose | cytosol | 3.2.1.22 | 152331_._18_._peg_._628 | -
rxn00817_c: melibiose galactohydrolase | H2O + Melibiose <=> D-Glucose + Galactose | cytosol | 3.2.1.22 | 152331_._18_._peg_._628 | -
rxn00808_c: ATP:D-galactose 1-phosphotransferase | ATP + Galactose <=> ADP + H+ + D-Galactose 1-phosphate | cytosol | 2.7.1.6 | 152331_._18_._peg_._1807 | -
rxn00818_c: Raffinose galactohydrolase | H2O + Melitose => Sucrose + Galactose | cytosol | 3.2.1.22 | 152331_._18_._peg_._628 | -
rxn00575_c: sucrose glucohydrolase | H2O + Sucrose => D-Glucose + D-Fructose | cytosol | 3.2.1.10, 3.2.1.20, 3.2.1.48 | 152331_._18_._peg_._1437 | -
rxn03838_c: rxn03838 | H2O + Manninotriose => Galactose + Melibiose | cytosol | 3.2.1.22 | 152331_._18_._peg_._628 | -